EMBL GEMs Eubacterium ramulus ATCC 29099: Pentose phosphate pathway
Organism: Eubacterium ramulus ATCC 29099
7 reactions and 7 genes.
The model file names no subsystems; reactions are grouped by the subsystem or pathway that their identifiers have in BiGG, VMH, KEGG or MetaCyc, so a group may be only a fragment of its pathway.

1. Glucose 6 phosphate isomerase, EC 5.3.1.9
   D-Glucose 6-phosphate <-> Beta D glucose 6 phosphate  (cytosol)
   Genes: WP_044964753.1

2. Ribose-5-phosphate isomerase, EC 5.3.1.6
   Alpha-D-Ribose 5-phosphate <-> D-Ribulose 5-phosphate  (cytosol)
   Genes: rpiB

3. Transketolase, EC 2.2.1.1
   Alpha-D-Ribose 5-phosphate + D-Xylulose 5-phosphate <-> Glyceraldehyde 3-phosphate + Sedoheptulose 7-phosphate  (cytosol)
   Genes: WP_021737838.1 and ACIRUQ_RS13300

4. Transaldolase, EC 2.2.1.2
   Glyceraldehyde 3-phosphate + Sedoheptulose 7-phosphate <-> D-Erythrose 4-phosphate + D-Fructose 6-phosphate  (cytosol)
   Genes: WP_021740080.1

5. Transketolase, EC 2.2.1.1
   D-Erythrose 4-phosphate + D-Xylulose 5-phosphate <-> D-Fructose 6-phosphate + Glyceraldehyde 3-phosphate  (cytosol)
   Genes: WP_021737838.1 and ACIRUQ_RS13300

6. Phosphofructokinase (s7p), EC 2.7.1.11
   ATP + Sedoheptulose 7-phosphate -> ADP + H+ + Sedoheptulose 1,7-bisphosphate  (cytosol)
   Genes: ACIRUQ_RS13320 or WP_022036075.1

7. Sedoheptulose-bisphosphatase, EC 3.1.3.37
   H2O + Sedoheptulose 1,7-bisphosphate -> Phosphate + Sedoheptulose 7-phosphate  (cytosol)

Genes: WP_044964753.1, ACIRUQ_RS13320, WP_022036075.1, rpiB, WP_021740080.1, WP_021737838.1, ACIRUQ_RS13300